One subsystem of 1263758.3 (emmamglass/PATHGENN), a genome-scale metabolic model of Mycoplasmoides pneumoniae 51494: 6 reactions and 3 genes.
The model file names no subsystems; reactions are grouped by the subsystem or pathway that their identifiers have in BiGG, VMH, KEGG or MetaCyc, so a group may be only a fragment of its pathway.
Identifiers like mpn:MPN257 are KEGG genes, often of other species, which seem to stand in for this genome's matching genes.

1. 4-epimerase, EC 5.1.3.2
   UDP-glucose <-> UDP-galactose  (cytosol)
   Genes: mpn:MPN257

2. UDP-D-galactopyranose furanomutase, EC 5.4.99.9
   UDP-galactose <-> UDP-D-galacto-1,4-furanose  (cytosol)
   Genes: mpn:MPN278

3. CTP:D-Tagatose 6-phosphate 1-phosphotransferase, EC 2.7.1.11
   D-Tagatose 6-phosphate + CTP <-> D-Tagatose 1,6-biphosphate + H+ + CDP  (cytosol)
   Genes: mpn:MPN302

4. ITP:D-Tagatose 6-phosphate 1-phosphotransferase, EC 2.7.1.11
   ITP + D-Tagatose 6-phosphate <-> H+ + IDP + D-Tagatose 1,6-biphosphate  (cytosol)
   Genes: mpn:MPN302

5. UTP:D-Tagatose 6-phosphate 1-phosphotransferase, EC 2.7.1.11
   UTP + D-Tagatose 6-phosphate <-> UDP + H+ + D-Tagatose 1,6-biphosphate  (cytosol)
   Genes: mpn:MPN302

6. ATP:D-tagatose-6-phosphate 1-phosphotransferase, EC 2.7.1.11, 2.7.1.144, 2.7.1.56
   ATP + D-Tagatose 6-phosphate <-> ADP + H+ + D-Tagatose 1,6-biphosphate  (cytosol)
   Genes: mpn:MPN302

Genes: mpn:MPN257, mpn:MPN278, mpn:MPN302

Subsystem: Galactose metabolism